Biosynthesis of amino acids - Ruminococcus sp. FMB-CY1
KEGG pathway ruc01230
Organism: Ruminococcus sp. FMB-CY1 (Prokaryotes > Bacteria > Clostridia > Ruminococcus)
The steps and any description are KEGG's general ones. This genome's genes are matched to them by orthology.
Only part of this genome's gene assignments is listed here.
Class: Pathway map

## Valine/isoleucine biosynthesis, pyruvate => valine / 2-oxobutanoate => isoleucine (module M00019, complete in this genome)
Step 1: Pyruvate => (S)-2-Acetolactate. (S)-2-Acetolactate + CO2 <=> 2 Pyruvate (R00226, EC 2.2.1.6). Catalysed by acetolactate synthase I/II/III large subunit: ilvB (LCN94_00510), ilvB (LCN94_02475); acetolactate synthase I/III small subunit: ilvN (LCN94_02480).
Step 2: (S)-2-Acetolactate <=> 3-Hydroxy-3-methyl-2-oxobutanoic acid (R05071, EC 1.1.1.86). Catalysed by ketol-acid reductoisomerase: ilvC (LCN94_02485).
Step 3: 3-Hydroxy-3-methyl-2-oxobutanoic acid => (R)-2,3-Dihydroxy-3-methylbutanoate. (R)-2,3-Dihydroxy-3-methylbutanoate + NADP+ <=> 3-Hydroxy-3-methyl-2-oxobutanoic acid + NADPH + H+ (R04440, EC 1.1.1.86). Catalysed by ketol-acid reductoisomerase: ilvC.
Alternative to steps 2-3: (S)-2-Acetolactate => (R)-2,3-Dihydroxy-3-methylbutanoate. (R)-2,3-Dihydroxy-3-methylbutanoate + NADP+ <=> (S)-2-Acetolactate + NADPH + H+ (R04439, EC 1.1.1.86). Catalysed by ketol-acid reductoisomerase: ilvC.
Step 4: (R)-2,3-Dihydroxy-3-methylbutanoate => 3-Methyl-2-oxobutanoic acid. (R)-2,3-Dihydroxy-3-methylbutanoate <=> 3-Methyl-2-oxobutanoic acid + H2O (R04441, EC 4.2.1.9). Catalysed by dihydroxy-acid dehydratase: ilvD (LCN94_09055).
Step 5: 3-Methyl-2-oxobutanoic acid <=> L-Valine. L-Valine + 2-Oxoglutarate <=> 3-Methyl-2-oxobutanoic acid + L-Glutamate (R01214, EC 2.6.1.42). Catalysed by branched-chain amino acid aminotransferase: LCN94_03070.
Step 6: New starting compound: 2-Oxobutanoate => (S)-2-Aceto-2-hydroxybutanoate. Pyruvate + 2-Oxobutanoate <=> (S)-2-Aceto-2-hydroxybutanoate + CO2 (R08648, EC 2.2.1.6). Catalysed by acetolactate synthase I/II/III large subunit: ilvB; acetolactate synthase I/III small subunit: ilvN.
Step 7: (S)-2-Aceto-2-hydroxybutanoate <=> (R)-3-Hydroxy-3-methyl-2-oxopentanoate (R05069, EC 1.1.1.86). Catalysed by ketol-acid reductoisomerase: ilvC.
Step 8: (R)-3-Hydroxy-3-methyl-2-oxopentanoate => (R)-2,3-Dihydroxy-3-methylpentanoate. (R)-2,3-Dihydroxy-3-methylpentanoate + NADP+ <=> (R)-3-Hydroxy-3-methyl-2-oxopentanoate + NADPH + H+ (R05068, EC 1.1.1.86). Catalysed by ketol-acid reductoisomerase: ilvC.
Step 9: (R)-2,3-Dihydroxy-3-methylpentanoate => (S)-3-Methyl-2-oxopentanoic acid. (R)-2,3-Dihydroxy-3-methylpentanoate <=> (S)-3-Methyl-2-oxopentanoic acid + H2O (R05070, EC 4.2.1.9). Catalysed by dihydroxy-acid dehydratase: ilvD.
Step 10: (S)-3-Methyl-2-oxopentanoic acid <=> L-Isoleucine. L-Isoleucine + 2-Oxoglutarate <=> (S)-3-Methyl-2-oxopentanoic acid + L-Glutamate (R02199, EC 2.6.1.42). Catalysed by branched-chain amino acid aminotransferase: LCN94_03070.

## Histidine biosynthesis, PRPP => histidine (module M00026, complete in this genome)
Step 1: 5-Phospho-alpha-D-ribose 1-diphosphate => 1-(5-Phospho-D-ribosyl)-ATP. 1-(5-Phospho-D-ribosyl)-ATP + Diphosphate <=> ATP + 5-Phospho-alpha-D-ribose 1-diphosphate (R01071, EC 2.4.2.17). Catalysed by ATP phosphoribosyltransferase: hisG (LCN94_06160); ATP phosphoribosyltransferase regulatory subunit: hisZ (LCN94_06165).
Step 2: 1-(5-Phospho-D-ribosyl)-ATP => Phosphoribosyl-AMP. 1-(5-Phospho-D-ribosyl)-ATP + H2O <=> Phosphoribosyl-AMP + Diphosphate (R04035, EC 3.6.1.31). Catalysed by phosphoribosyl-ATP pyrophosphohydrolase: hisE (LCN94_06135).
Step 3: Phosphoribosyl-AMP => 5-(5-Phospho-D-ribosylaminoformimino)-1-(5-phosphoribosyl)-imidazole-4-carboxamide. Phosphoribosyl-AMP + H2O <=> 5-(5-Phospho-D-ribosylaminoformimino)-1-(5-phosphoribosyl)-imidazole-4-carboxamide (R04037, EC 3.5.4.19). Catalysed by phosphoribosyl-AMP cyclohydrolase: hisI (LCN94_06140).
Step 4: 5-(5-Phospho-D-ribosylaminoformimino)-1-(5-phosphoribosyl)-imidazole-4-carboxamide <=> N-(5'-Phospho-D-1'-ribulosylformimino)-5-amino-1-(5''-phospho-D-ribosyl)-4-imidazolecarboxamide (R04640, EC 5.3.1.16). Catalysed by phosphoribosylformimino-5-aminoimidazole carboxamide ribotide isomerase: hisA (LCN94_06145).
Step 5: N-(5'-Phospho-D-1'-ribulosylformimino)-5-amino-1-(5''-phospho-D-ribosyl)-4-imidazolecarboxamide => D-erythro-1-(Imidazol-4-yl)glycerol 3-phosphate. N-(5'-Phospho-D-1'-ribulosylformimino)-5-amino-1-(5''-phospho-D-ribosyl)-4-imidazolecarboxamide + L-Glutamine <=> D-erythro-1-(Imidazol-4-yl)glycerol 3-phosphate + 1-(5'-Phosphoribosyl)-5-amino-4-imidazolecarboxamide + L-Glutamate (R04558, EC 4.3.2.10). Catalysed by imidazole glycerol-phosphate synthase subunit HisF: hisF (LCN94_04365); imidazole glycerol-phosphate synthase subunit HisH: hisH (LCN94_04370).
Step 6: D-erythro-1-(Imidazol-4-yl)glycerol 3-phosphate => 3-(Imidazol-4-yl)-2-oxopropyl phosphate. D-erythro-1-(Imidazol-4-yl)glycerol 3-phosphate <=> 3-(Imidazol-4-yl)-2-oxopropyl phosphate + H2O (R03457, EC 4.2.1.19). Catalysed by imidazoleglycerol-phosphate dehydratase: hisB (LCN94_06150).
Step 7: 3-(Imidazol-4-yl)-2-oxopropyl phosphate => L-Histidinol phosphate. L-Histidinol phosphate + 2-Oxoglutarate <=> 3-(Imidazol-4-yl)-2-oxopropyl phosphate + L-Glutamate (R03243, EC 2.6.1.9). Catalysed by histidinol-phosphate aminotransferase: hisC (LCN94_02030).
Step 8: L-Histidinol phosphate => L-Histidinol. Reaction R03013.
Step 9: L-Histidinol => L-Histidinal. L-Histidinol + NAD+ <=> L-Histidinal + NADH + H+ (R03012, EC 1.1.1.23). Catalysed by histidinol dehydrogenase: hisD (LCN94_06155).
Step 10: L-Histidinal => L-Histidine. L-Histidinal + H2O + NAD+ <=> L-Histidine + NADH + H+ (R01163, EC 1.1.1.23). Catalysed by histidinol dehydrogenase: hisD.

## Glycolysis, core module involving three-carbon compounds (module M00002, complete in this genome)
Step 1: Glycerone phosphate <=> D-Glyceraldehyde 3-phosphate. D-Glyceraldehyde 3-phosphate <=> Glycerone phosphate (R01015, EC 5.3.1.1). Catalysed by triosephosphate isomerase (TIM): tpiA (LCN94_02100).
Step 2: D-Glyceraldehyde 3-phosphate <=> 3-Phospho-D-glyceroyl phosphate. D-Glyceraldehyde 3-phosphate + Orthophosphate + NAD+ <=> 3-Phospho-D-glyceroyl phosphate + NADH + H+ (R01061, EC 1.2.1.12). Catalysed by glyceraldehyde 3-phosphate dehydrogenase (phosphorylating): gap (LCN94_02205).
Step 3: 3-Phospho-D-glyceroyl phosphate <=> 3-Phospho-D-glycerate. Reaction R01512.
Step 4: 3-Phospho-D-glycerate <=> 2-Phospho-D-glycerate. 2-Phospho-D-glycerate <=> 3-Phospho-D-glycerate (R01518, EC 5.4.2.12). Catalysed by 2,3-bisphosphoglycerate-independent phosphoglycerate mutase: gpmI (LCN94_02105).
Step 5: 2-Phospho-D-glycerate <=> Phosphoenolpyruvate. 2-Phospho-D-glycerate <=> Phosphoenolpyruvate + H2O (R00658, EC 4.2.1.11). Catalysed by enolase 1/2/3: eno (LCN94_03055), eno (LCN94_07715).
Step 6: Phosphoenolpyruvate => Pyruvate. ATP + Pyruvate <=> ADP + Phosphoenolpyruvate (R00200, EC 2.7.1.40). Catalysed by pyruvate kinase: pyk (LCN94_08980).

## Tryptophan biosynthesis, chorismate => tryptophan (module M00023, complete in this genome)
Step 1: Chorismate => Anthranilate. Chorismate + Ammonia <=> Anthranilate + Pyruvate + H2O (R00985, EC 4.1.3.27). Catalysed by anthranilate synthase component I: trpE (LCN94_09810). Alternatively: Chorismate + L-Glutamine <=> Anthranilate + Pyruvate + L-Glutamate (R00986, EC 4.1.3.27). Catalysed by anthranilate synthase component I: trpE.
Step 2: Anthranilate => N-(5-Phospho-D-ribosyl)anthranilate. Reaction R01073.
Step 3: N-(5-Phospho-D-ribosyl)anthranilate => 1-(2-Carboxyphenylamino)-1-deoxy-D-ribulose 5-phosphate. Reaction R03509.
Step 4: 1-(2-Carboxyphenylamino)-1-deoxy-D-ribulose 5-phosphate => Indoleglycerol phosphate. 1-(2-Carboxyphenylamino)-1-deoxy-D-ribulose 5-phosphate <=> Indoleglycerol phosphate + CO2 + H2O (R03508, EC 4.1.1.48). Catalysed by indole-3-glycerol phosphate synthase: trpC (LCN94_09795).
Step 5: Indoleglycerol phosphate => L-Tryptophan. L-Serine + Indoleglycerol phosphate <=> L-Tryptophan + D-Glyceraldehyde 3-phosphate + H2O (R02722, EC 4.2.1.20). Catalysed by tryptophan synthase alpha chain: trpA (LCN94_09785).

## Ornithine biosynthesis, glutamate => ornithine (module M00028, complete in this genome)
Step 1: L-Glutamate => N-Acetyl-L-glutamate. Acetyl-CoA + L-Glutamate <=> CoA + N-Acetyl-L-glutamate (R00259, EC 2.3.1.1). Catalysed by glutamate N-acetyltransferase / amino-acid N-acetyltransferase: argJ (LCN94_11250).
Step 2: N-Acetyl-L-glutamate => N-Acetyl-L-glutamate 5-phosphate. ATP + N-Acetyl-L-glutamate <=> ADP + N-Acetyl-L-glutamate 5-phosphate (R02649, EC 2.7.2.8). Catalysed by acetylglutamate kinase: argB (LCN94_11255).
Step 3: N-Acetyl-L-glutamate 5-phosphate => N-Acetyl-L-glutamate 5-semialdehyde. N-Acetyl-L-glutamate 5-semialdehyde + Orthophosphate + NADP+ <=> N-Acetyl-L-glutamate 5-phosphate + NADPH + H+ (R03443, EC 1.2.1.38). Catalysed by N-acetyl-gamma-glutamyl-phosphate reductase: argC (LCN94_11245).
Step 4: N-Acetyl-L-glutamate 5-semialdehyde => N-Acetylornithine. Reaction R02283.
Step 5: N-Acetylornithine => L-Ornithine. N-Acetylornithine + L-Glutamate <=> L-Ornithine + N-Acetyl-L-glutamate (R02282, EC 2.3.1.35). Catalysed by glutamate N-acetyltransferase / amino-acid N-acetyltransferase: argJ.

## Citrate cycle, first carbon oxidation, oxaloacetate => 2-oxoglutarate (module M00010, complete in this genome)
Step 1: Oxaloacetate + Acetyl-CoA => Citrate. Citrate + CoA <=> Acetyl-CoA + H2O + Oxaloacetate (R00351, EC 2.3.3.5). Catalysed by 2-methylcitrate synthase: LCN94_09000.
Step 2: Citrate => Isocitrate. Reaction R01325 then R01900 or R01324.
Step 3: Isocitrate => 2-Oxoglutarate. Isocitrate + NADP+ <=> Oxalosuccinate + NADPH + H+ (R01899, EC 1.1.1.42). Catalysed by isocitrate dehydrogenase: LCN94_07280. Then: Oxalosuccinate <=> 2-Oxoglutarate + CO2 (R00268, EC 1.1.1.42). Catalysed by isocitrate dehydrogenase: LCN94_07280. Alternatively: Isocitrate + NADP+ <=> 2-Oxoglutarate + CO2 + NADPH + H+ (R00267, EC 1.1.1.42). Catalysed by isocitrate dehydrogenase: LCN94_07280.

## Proline biosynthesis, glutamate => proline (module M00015, complete in this genome)
Step 1: L-Glutamate => L-Glutamyl 5-phosphate. ATP + L-Glutamate <=> ADP + L-Glutamyl 5-phosphate (R00239, EC 2.7.2.11). Catalysed by glutamate 5-kinase: proB (LCN94_11510).
Step 2: L-Glutamyl 5-phosphate => L-Glutamate 5-semialdehyde. Reaction R03313.
Step 3: L-Glutamate 5-semialdehyde => (S)-1-Pyrroline-5-carboxylate. L-Glutamate 5-semialdehyde <=> (S)-1-Pyrroline-5-carboxylate + H2O (R03314). Non-enzymatic.
Step 4: (S)-1-Pyrroline-5-carboxylate => L-Proline. L-Proline + NADP+ <=> (S)-1-Pyrroline-5-carboxylate + NADPH + H+ (R01251, EC 1.5.1.2). Catalysed by pyrroline-5-carboxylate reductase: proC (LCN94_06820).

## Lysine biosynthesis, DAP dehydrogenase pathway, aspartate => lysine (module M00526, partly present)
Step 1: L-Aspartate => 4-Phospho-L-aspartate. Reaction R00480.
Step 2: 4-Phospho-L-aspartate => L-Aspartate 4-semialdehyde. L-Aspartate 4-semialdehyde + Orthophosphate + NADP+ <=> 4-Phospho-L-aspartate + NADPH + H+ (R02291, EC 1.2.1.11). Catalysed by aspartate-semialdehyde dehydrogenase: asd (LCN94_07925).
Step 3: L-Aspartate 4-semialdehyde => (2S,4S)-4-Hydroxy-2,3,4,5-tetrahydrodipicolinate. L-Aspartate 4-semialdehyde + Pyruvate <=> (2S,4S)-4-Hydroxy-2,3,4,5-tetrahydrodipicolinate + H2O (R10147, EC 4.3.3.7). Catalysed by 4-hydroxy-tetrahydrodipicolinate synthase: dapA (LCN94_07920).
Step 4: (2S,4S)-4-Hydroxy-2,3,4,5-tetrahydrodipicolinate => 2,3,4,5-Tetrahydrodipicolinate. 2,3,4,5-Tetrahydrodipicolinate + NAD+ + H2O <=> (2S,4S)-4-Hydroxy-2,3,4,5-tetrahydrodipicolinate + NADH + H+ (R04198, EC 1.17.1.8). Catalysed by 4-hydroxy-tetrahydrodipicolinate reductase: dapB (LCN94_07915). Alternatively: 2,3,4,5-Tetrahydrodipicolinate + NADP+ + H2O <=> (2S,4S)-4-Hydroxy-2,3,4,5-tetrahydrodipicolinate + NADPH + H+ (R04199, EC 1.17.1.8). Catalysed by 4-hydroxy-tetrahydrodipicolinate reductase: dapB.
Step 5: 2,3,4,5-Tetrahydrodipicolinate => L-2-Amino-6-oxoheptanedioate. L-2-Amino-6-oxoheptanedioate <=> 2,3,4,5-Tetrahydrodipicolinate + H2O (R04336). Non-enzymatic.
Step 6: L-2-Amino-6-oxoheptanedioate => meso-2,6-Diaminoheptanedioate. Reaction R02755.
Step 7: meso-2,6-Diaminoheptanedioate => L-Lysine. meso-2,6-Diaminoheptanedioate <=> L-Lysine + CO2 (R00451, EC 4.1.1.20). Catalysed by diaminopimelate decarboxylase: lysA (LCN94_05400).

## Shikimate pathway, phosphoenolpyruvate + erythrose-4P => chorismate (module M00022, partly present)
Step 1: Phosphoenolpyruvate + D-Erythrose 4-phosphate => 2-Dehydro-3-deoxy-D-arabino-heptonate 7-phosphate. Phosphoenolpyruvate + D-Erythrose 4-phosphate + H2O <=> 2-Dehydro-3-deoxy-D-arabino-heptonate 7-phosphate + Orthophosphate (R01826, EC 2.5.1.54). Catalysed by 3-deoxy-7-phosphoheptulonate synthase: aroF (LCN94_09730).
Step 2: 2-Dehydro-3-deoxy-D-arabino-heptonate 7-phosphate => 3-Dehydroquinate. 2-Dehydro-3-deoxy-D-arabino-heptonate 7-phosphate <=> 3-Dehydroquinate + Orthophosphate (R03083, EC 4.2.3.4). Catalysed by 3-dehydroquinate synthase: aroB (LCN94_09740).
Step 3: 3-Dehydroquinate => 3-Dehydroshikimate. 3-Dehydroquinate <=> 3-Dehydroshikimate + H2O (R03084, EC 4.2.1.10). Catalysed by 3-dehydroquinate dehydratase II: aroQ (LCN94_05560).
Step 4: 3-Dehydroshikimate => Shikimate. Reaction R02413.
Step 5: Shikimate => Shikimate 3-phosphate. Reaction R02412.
Step 6: Shikimate 3-phosphate => 5-O-(1-Carboxyvinyl)-3-phosphoshikimate. Phosphoenolpyruvate + Shikimate 3-phosphate <=> Orthophosphate + 5-O-(1-Carboxyvinyl)-3-phosphoshikimate (R03460, EC 2.5.1.19). Catalysed by 3-phosphoshikimate 1-carboxyvinyltransferase: aroA (LCN94_09745).
Step 7: 5-O-(1-Carboxyvinyl)-3-phosphoshikimate => Chorismate. 5-O-(1-Carboxyvinyl)-3-phosphoshikimate <=> Chorismate + Orthophosphate (R01714, EC 4.2.3.5). Catalysed by chorismate synthase: aroC (LCN94_09750).

## Isoleucine biosynthesis, pyruvate => 2-oxobutanoate (module M00535, partly present)
Step 1: Pyruvate => (R)-2-Methylmalate. Reaction R07399.
Step 2: (R)-2-Methylmalate => 2-Methylmaleate. (R)-2-Methylmalate <=> 2-Methylmaleate + H2O (R03896, EC 4.2.1.35). Catalysed by 3-isopropylmalate/(R)-2-methylmalate dehydratase large subunit: leuC (LCN94_01970); 3-isopropylmalate/(R)-2-methylmalate dehydratase small subunit: leuD (LCN94_01975).
Step 3: 2-Methylmaleate => D-erythro-3-Methylmalate. 2-Methylmaleate + H2O <=> D-erythro-3-Methylmalate (R03898, EC 4.2.1.35). Catalysed by 3-isopropylmalate/(R)-2-methylmalate dehydratase large subunit: leuC; 3-isopropylmalate/(R)-2-methylmalate dehydratase small subunit: leuD.
Step 4: D-erythro-3-Methylmalate => 2-Oxobutanoate. 2-Oxobutanoate + CO2 + NADH + H+ <=> D-erythro-3-Methylmalate + NAD+ (R00994, EC 1.1.1.85). Catalysed by 3-isopropylmalate dehydrogenase: leuB (LCN94_04280).

## Serine biosynthesis, glycerate-3P => serine (module M00020, partly present)
Step 1: 3-Phospho-D-glycerate <=> 3-Phosphonooxypyruvate. 3-Phospho-D-glycerate + NAD+ <=> 3-Phosphonooxypyruvate + NADH + H+ (R01513, EC 1.1.1.95). Catalysed by D-3-phosphoglycerate dehydrogenase / 2-oxoglutarate reductase: LCN94_08680.
Step 2: 3-Phosphonooxypyruvate <=> O-Phospho-L-serine. O-Phospho-L-serine + 2-Oxoglutarate <=> 3-Phosphonooxypyruvate + L-Glutamate (R04173, EC 2.6.1.52). Catalysed by phosphoserine aminotransferase: serC (LCN94_08685).
Step 3: O-Phospho-L-serine => L-Serine. Reaction R00582.

## Formaldehyde assimilation, ribulose monophosphate pathway (module M00345, partly present)
Step 1: D-Ribulose 5-phosphate + Formaldehyde <=> D-arabino-Hex-3-ulose 6-phosphate. Reaction R05338.
Step 2: D-arabino-Hex-3-ulose 6-phosphate <=> D-Fructose 6-phosphate. Reaction R05339.
Step 3: D-Fructose 6-phosphate <=> D-Fructose 1,6-bisphosphate. ATP + D-Fructose 6-phosphate <=> ADP + D-Fructose 1,6-bisphosphate (R00756, EC 2.7.1.11). Catalysed by 6-phosphofructokinase 1: pfkA (LCN94_03805).
Step 4: D-Fructose 1,6-bisphosphate <=> D-Glyceraldehyde 3-phosphate. D-Fructose 1,6-bisphosphate <=> Glycerone phosphate + D-Glyceraldehyde 3-phosphate (R01068, EC 4.1.2.13). Catalysed by fructose-bisphosphate aldolase, class II: fba (LCN94_01190).

## Arginine biosynthesis, ornithine => arginine (module M00844, partly present)
Step 1: Carbamoyl phosphate + L-Ornithine => L-Citrulline. Carbamoyl phosphate + L-Ornithine <=> Orthophosphate + L-Citrulline (R01398, EC 2.1.3.3). Catalysed by ornithine carbamoyltransferase: argF (LCN94_11270).
Step 2: L-Citrulline + L-Aspartate => N-(L-Arginino)succinate. Reaction R01954.
Step 3: N-(L-Arginino)succinate => L-Arginine + Fumarate. N-(L-Arginino)succinate <=> Fumarate + L-Arginine (R01086, EC 4.3.2.1). Catalysed by argininosuccinate lyase: argH (LCN94_11240).

## Further reactions
L-Homoserine => O-Succinyl-L-homoserine. Succinyl-CoA + L-Homoserine <=> CoA + O-Succinyl-L-homoserine (R01777, EC 2.3.1.46). Catalysed by homoserine O-succinyltransferase/O-acetyltransferase: metA (LCN94_09700).
L-Homocysteine => L-Methionine. 5-Methyltetrahydropteroyltri-L-glutamate + L-Homocysteine <=> Tetrahydropteroyltri-L-glutamate + L-Methionine (R04405, EC 2.1.1.14). Catalysed by 5-methyltetrahydropteroyltriglutamate--homocysteine methyltransferase: metE (LCN94_08035).
L-Threonine => 2-Oxobutanoate. L-Threonine <=> 2-Oxobutanoate + Ammonia (R00996, EC 4.3.1.19). Catalysed by threonine dehydratase: ilvA (LCN94_05355).
L-Methionine => S-Adenosyl-L-methionine. Orthophosphate + Diphosphate + S-Adenosyl-L-methionine <=> ATP + L-Methionine + H2O (R00177, EC 2.5.1.6). Catalysed by S-adenosylmethionine synthetase: metK (LCN94_04315), metK (LCN94_05850).
D-Xylulose 5-phosphate <=> D-Ribulose 5-phosphate. D-Ribulose 5-phosphate <=> D-Xylulose 5-phosphate (R01529, EC 5.1.3.1). Catalysed by ribulose-phosphate 3-epimerase: rpe (LCN94_10970).
D-Ribulose 5-phosphate <=> D-Ribose 5-phosphate. D-Ribose 5-phosphate <=> D-Ribulose 5-phosphate (R01056, EC 5.3.1.6). Catalysed by ribose 5-phosphate isomerase B: rpiB (LCN94_06550).
O-Phospho-L-homoserine => L-Threonine. O-Phospho-L-homoserine + H2O <=> L-Threonine + Orthophosphate (R01466, EC 4.2.3.1). Catalysed by threonine synthase: thrC (LCN94_05435).
Phenylpyruvate => L-Phenylalanine. L-Phenylalanine + 2-Oxoglutarate <=> Phenylpyruvate + L-Glutamate (R00694, EC 2.6.1.9). Catalysed by histidinol-phosphate aminotransferase: hisC.
3-(4-Hydroxyphenyl)pyruvate => L-Tyrosine. L-Tyrosine + 2-Oxoglutarate <=> 3-(4-Hydroxyphenyl)pyruvate + L-Glutamate (R00734, EC 2.6.1.9). Catalysed by histidinol-phosphate aminotransferase: hisC.
O-Acetyl-L-serine + Hydrogen sulfide => L-Cysteine. O-Acetyl-L-serine + Hydrogen sulfide <=> L-Cysteine + Acetate (R00897, EC 2.5.1.47). Catalysed by cysteine synthase: cysK (LCN94_09020).
3-Methyl-2-oxobutanoic acid => alpha-Isopropylmalate. alpha-Isopropylmalate + CoA <=> Acetyl-CoA + 3-Methyl-2-oxobutanoic acid + H2O (R01213, EC 2.3.3.13). Catalysed by 2-isopropylmalate synthase: leuA (LCN94_10555).
alpha-Isopropylmalate => (2R,3S)-3-Isopropylmalate. (2R,3S)-3-Isopropylmalate <=> alpha-Isopropylmalate (R10170, EC 4.2.1.33). Catalysed by 3-isopropylmalate/(R)-2-methylmalate dehydratase large subunit: leuC; 3-isopropylmalate/(R)-2-methylmalate dehydratase small subunit: leuD.
(2R,3S)-3-Isopropylmalate => 4-Methyl-2-oxopentanoate. (2R,3S)-3-Isopropylmalate + NAD+ <=> 4-Methyl-2-oxopentanoate + CO2 + NADH + H+ (R10052, EC 1.1.1.85). Catalysed by 3-isopropylmalate dehydrogenase: leuB.
L-Aspartate => L-Asparagine. ATP + L-Aspartate + L-Glutamine + H2O <=> AMP + Diphosphate + L-Asparagine + L-Glutamate (R00578, EC 6.3.5.4). Catalysed by asparagine synthase (glutamine-hydrolysing): asnB (LCN94_03080).
L-Glutamine => L-Glutamate. 2 L-Glutamate + NADP+ <=> L-Glutamine + 2-Oxoglutarate + NADPH + H+ (R00114, EC 1.4.1.13). Catalysed by glutamate synthase (NADPH) large chain: gltB (LCN94_07695).
Glycine <=> L-Serine. 5,10-Methylenetetrahydrofolate + Glycine + H2O <=> Tetrahydrofolate + L-Serine (R00945, EC 2.1.2.1). Catalysed by glycine hydroxymethyltransferase: LCN94_03560.
L-Serine => Pyruvate. L-Serine <=> Pyruvate + Ammonia (R00220, EC 4.3.1.19). Catalysed by threonine dehydratase: ilvA.
(S)-1-Pyrroline-5-carboxylate => L-Proline. L-Proline + NAD+ <=> (S)-1-Pyrroline-5-carboxylate + NADH + H+ (R01248, EC 1.5.1.2). Catalysed by pyrroline-5-carboxylate reductase: proC.
O-Phospho-L-serine => L-Cysteine. O-Phospho-L-serine + Hydrogen sulfide <=> L-Cysteine + Orthophosphate (R07274, EC 2.5.1.47). Catalysed by cysteine synthase: cysK.
L-Histidinol => L-Histidine. L-Histidinol + 2 NAD+ + H2O <=> L-Histidine + 2 NADH + 2 H+ (R01158, EC 1.1.1.23). Catalysed by histidinol dehydrogenase: hisD.
L-Leucine <=> 4-Methyl-2-oxopentanoate. L-Leucine + 2-Oxoglutarate <=> 4-Methyl-2-oxopentanoate + L-Glutamate (R01090, EC 2.6.1.42). Catalysed by branched-chain amino acid aminotransferase: LCN94_03070.

## Modules complete in this genome
Valine/isoleucine biosynthesis, pyruvate => valine / 2-oxobutanoate => isoleucine (M00019)
Cysteine biosynthesis, serine => cysteine (M00021)
Tryptophan biosynthesis, chorismate => tryptophan (M00023)
Histidine biosynthesis, PRPP => histidine (M00026)
Ornithine biosynthesis, glutamate => ornithine (M00028)
Citrate cycle, first carbon oxidation, oxaloacetate => 2-oxoglutarate (M00010)
Glycolysis, core module involving three-carbon compounds (M00002)
Proline biosynthesis, glutamate => proline (M00015)
Isoleucine biosynthesis, threonine => 2-oxobutanoate => isoleucine (M00570)
Leucine biosynthesis, 2-oxoisovalerate => 2-oxoisocaproate (M00432)
